Leptolyngbya_sp.O-77 (paromita98/RECONSTRUCTION-OF-GENOME-SCALE-METABOLIC-MODEL): Rubisco shunt
Organism: an organism or community that the file does not name
28 reactions and 11 genes.

1. 2-phospho-D-glycerate hydro-lyase (phosphoenolpyruvate-forming), EC 4.2.1.11
   2-Phospho-D-glycerate <=> H2O + Phosphoenolpyruvate  (cytosol)
   Genes: NZ_AP017367_1_1406654_1407637

2. ATP:pyruvate 2-O-phosphotransferase, EC 2.7.1.40
   H+ + ADP + Phosphoenolpyruvate => Pyruvate + ATP  (cytosol)
   Genes: NZ_AP017367_1_1684548_1682818 or NZ_AP017367_1_5405587_5404190

3. GTP:pyruvate 2-O-phosphotransferase, EC 2.7.1.40
   H+ + Phosphoenolpyruvate + GDP => Pyruvate + GTP  (cytosol)
   Genes: NZ_AP017367_1_1684548_1682818 or NZ_AP017367_1_5405587_5404190

4. CTP:pyruvate 2-O-phosphotransferase, EC 2.7.1.40
   H+ + Phosphoenolpyruvate + CDP => Pyruvate + CTP  (cytosol)
   Genes: NZ_AP017367_1_1684548_1682818 or NZ_AP017367_1_5405587_5404190

5. UTP:pyruvate 2-O-phosphotransferase, EC 2.7.1.40
   H+ + UDP + Phosphoenolpyruvate => Pyruvate + UTP  (cytosol)
   Genes: NZ_AP017367_1_1684548_1682818 or NZ_AP017367_1_5405587_5404190

6. ITP:pyruvate 2-O-phosphotransferase, EC 2.7.1.40
   H+ + Phosphoenolpyruvate + IDP => Pyruvate + ITP  (cytosol)
   Genes: NZ_AP017367_1_1684548_1682818 or NZ_AP017367_1_5405587_5404190

7. dATP:pyruvate 2-O-phosphotransferase, EC 2.7.1.40
   H+ + Phosphoenolpyruvate + dADP => Pyruvate + dATP  (cytosol)
   Genes: NZ_AP017367_1_1684548_1682818 or NZ_AP017367_1_5405587_5404190

8. dGTP:pyruvate 2-O-phosphotransferase, EC 2.7.1.40
   H+ + Phosphoenolpyruvate + dGDP => Pyruvate + dGTP  (cytosol)
   Genes: NZ_AP017367_1_1684548_1682818 or NZ_AP017367_1_5405587_5404190

9. NTP:pyruvate O2-phosphotransferase, EC 2.7.1.40
   H+ + Phosphoenolpyruvate + NDP => Pyruvate + NTP  (cytosol)
   Genes: NZ_AP017367_1_1684548_1682818 or NZ_AP017367_1_5405587_5404190

10. 2-Phospho-D-glycerate 2,3-phosphomutase, EC 5.4.2.12
   2-Phospho-D-glycerate <=> 3-Phosphoglycerate  (cytosol)
   Genes: NZ_AP017367_1_1991916_1990384 or NZ_AP017367_1_5404072_5403413

11. 3-Phospho-D-erythronate hydro-lyase, EC 4.2.1.11
   3-Phospho-D-erythronate <=> H2O + Phosphoenol-4-deoxy-3-tetrulosonate  (cytosol)
   Genes: NZ_AP017367_1_1406654_1407637

12. Ribulose Phosphate 3 Epimerase, EC 5.1.3.1
   L-ribulose-5-phosphate <=> L-Xylulose 5-phosphate  (cytosol)
   Genes: NZ_AP017367_1_923663_924346

13. 3-phospho-D-glycerate carboxy-lyase (dimerizing; D-ribulose-1,5-bisphosphate-forming), EC 4.1.1.39
   H2O + CO2 + D-Ribulose 1,5-bisphosphate => 2 H+ + 2 3-Phosphoglycerate  (cytosol)
   Genes: NZ_AP017367_1_1468096_1469502

14. D-ribose-5-phosphate aldose-ketose-isomerase, EC 5.3.1.6
   ribose-5-phosphate <=> D-Ribulose5-phosphate  (cytosol)
   Genes: NZ_AP017367_1_3486273_3485596

15. ATP:D-ribulose-5-phosphate 1-phosphotransferase, EC 2.7.1.19
   ATP + D-Ribulose5-phosphate => H+ + D-Ribulose 1,5-bisphosphate + ADP  (cytosol)
   Genes: NZ_AP017367_1_2258141_2257146

16. D-Ribulose 1,5-bisphosphate oxygenase, EC 4.1.1.39
   D-Ribulose 1,5-bisphosphate + O2 => 2 H+ + 3-Phosphoglycerate + 2-Phosphoglycolate  (cytosol)
   Genes: NZ_AP017367_1_1468096_1469502

17. D-Ribulose-5-phosphate 3-epimerase, EC 5.1.3.1
   D-Ribulose5-phosphate <=> D-Xylulose5-phosphate  (cytosol)
   Genes: NZ_AP017367_1_923663_924346

18. D-Fructose 6-phosphate:D-glyceraldehyde-3-phosphate glycolaldehyde transferase, EC 2.2.1.1
   D-fructose-6-phosphate + Glyceraldehyde3-phosphate <=> D-Xylulose5-phosphate + D-Erythrose4-phosphate  (cytosol)
   Genes: NZ_AP017367_1_3904138_3906129

19. Sedoheptulose-7-phosphate:D-glyceraldehyde-3-phosphate glycolaldehyde transferase, EC 2.2.1.1
   Glyceraldehyde3-phosphate + Sedoheptulose7-phosphate <=> ribose-5-phosphate + D-Xylulose5-phosphate  (cytosol)
   Genes: NZ_AP017367_1_3904138_3906129

20. sedoheptulose-7-phosphate:D-glyceraldehyde-3-phosphate glycolaldehydetransferase, EC 2.2.1.1
   ribose-5-phosphate + Aminofructose 6-phosphate <=> Sedoheptulose7-phosphate + Iminoerythrose 4-phosphate  (cytosol)
   Genes: NZ_AP017367_1_3904138_3906129

21. sedoheptulose-7-phosphate:D-glyceraldehyde-3-phosphate glyceronetransferase, EC 2.2.1.2
   Glyceraldehyde3-phosphate + Sedoheptulose7-phosphate <=> D-fructose-6-phosphate + D-Erythrose4-phosphate  (cytosol)
   Genes: NZ_AP017367_1_3013109_3012114

22. beta-D-Fructose 6-phosphate:D-glyceraldehyde-3-phosphate glycolaldehyde transferase, EC 2.2.1.1
   Glyceraldehyde3-phosphate + 6-O-phosphonato-beta-D-fructofuranose <=> D-Xylulose5-phosphate + D-Erythrose4-phosphate  (cytosol)
   Genes: NZ_AP017367_1_3904138_3906129

23. D-xylulose-5-phosphate:thiamin diphosphate glycolaldehydetransferase, EC 2.2.1.1
   TPP + D-Xylulose5-phosphate <=> Glyceraldehyde3-phosphate + 2-(1,2-Dihydroxyethyl)-TPP  (cytosol)
   Genes: NZ_AP017367_1_3904138_3906129

24. Sedoheptulose-7-phosphate:D-glyceraldehyde-3-phosphate glycolaldehyde transferase, EC 2.2.1.1
   Glyceraldehyde3-phosphate + Sedoheptulose7-phosphate <=> D-Xylulose5-phosphate + alpha-D-Ribose 5-phosphate  (cytosol)
   Genes: NZ_AP017367_1_3904138_3906129

25. D-ribose-5-phosphate aldose-ketose-isomerase, EC 5.3.1.6
   alpha-D-Ribose 5-phosphate <=> D-Ribulose5-phosphate  (cytosol)
   Genes: NZ_AP017367_1_3486273_3485596

26. sedoheptulose-7-phosphate:D-glyceraldehyde-3-phosphate glycolaldehydetransferase, EC 2.2.1.1
   Aminofructose 6-phosphate + alpha-D-Ribose 5-phosphate <=> Sedoheptulose7-phosphate + Iminoerythrose 4-phosphate  (cytosol)
   Genes: NZ_AP017367_1_3904138_3906129

27. D-Sedoheptulose-7-phosphate:thiamin diphosphate glycolaldehydetransferase, EC 2.2.1.1
   TPP + Sedoheptulose7-phosphate <=> ribose-5-phosphate + 2-(1,2-Dihydroxyethyl)-TPP  (cytosol)
   Genes: NZ_AP017367_1_3904138_3906129

28. D-Sedoheptulose-7-phosphate:thiamin diphosphate glycolaldehydetransferase, EC 2.2.1.1
   TPP + Sedoheptulose7-phosphate <=> 2-(1,2-Dihydroxyethyl)-TPP + alpha-D-Ribose 5-phosphate  (cytosol)
   Genes: NZ_AP017367_1_3904138_3906129

Genes: NZ_AP017367_1_1468096_1469502, NZ_AP017367_1_1684548_1682818, NZ_AP017367_1_5405587_5404190, NZ_AP017367_1_1406654_1407637, NZ_AP017367_1_3486273_3485596, NZ_AP017367_1_3904138_3906129, NZ_AP017367_1_1991916_1990384, NZ_AP017367_1_5404072_5403413, NZ_AP017367_1_2258141_2257146, NZ_AP017367_1_923663_924346, NZ_AP017367_1_3013109_3012114